B_fragilis_NCTC9343 (cumbof/muODE): L-leucine degradation I
Organism: an organism or community that the file does not name
7 reactions and 5 genes.

1. L-Leucine:2-oxoglutarate aminotransferase (rxn00806_c0), EC 2.6.1.42
   2-Oxoglutarate + L-Leucine ⇌ L-Glutamate + 4MOP  (cytosol)
   Genes: NC_003228_3_3707
   KEGG R01090; MetaNetX MNXR96229

2. L-Valine:2-oxoglutarate aminotransferase (rxn00903_c0), EC 2.6.1.42
   2-Oxoglutarate + L-Valine ⇌ L-Glutamate + 3-Methyl-2-oxobutanoate  (cytosol)
   Genes: NC_003228_3_3707
   KEGG R01214; MetaNetX MNXR96230

3. L-Isoleucine:2-oxoglutarate aminotransferase (rxn01575_c0), EC 2.6.1.42
   2-Oxoglutarate + L-Isoleucine ⇌ L-Glutamate + 3MOP  (cytosol)
   Genes: NC_003228_3_3707
   KEGG R02199; MetaNetX MNXR96228

4. (S)-3-methyl-2-oxopentanoate:NAD+ 2-oxidoreductase (CoA-methylbutanoylating) (rxn02269_c0), EC 1.2.1.25
   NAD + CoA + 3MOP → CO2 + NADH + 2-Methylbutyryl-CoA  (cytosol)
   Genes: NC_003228_3_1535 or NC_003228_3_1536
   MetaNetX MNXR102174

5. 3-methyl-2-oxobutanoate:NAD+ oxidoreductase (CoA-mehtylpropanoylating) (rxn00899_c0), EC 1.2.1.25
   NAD + CoA + 3-Methyl-2-oxobutanoate → CO2 + NADH + Isobutyryl-CoA  (cytosol)
   Genes: NC_003228_3_1535 or NC_003228_3_1536
   KEGG R01210; MetaNetX MNXR102173

6. 4-methyl-2-oxopentanoate:NAD+ oxidoreductase (CoA-mehtylpropanoylating) (rxn01207_c0), EC 1.2.1.25
   NAD + CoA + 4MOP → CO2 + NADH + Isovaleryl-CoA  (cytosol)
   Genes: NC_003228_3_1535 or NC_003228_3_1536
   KEGG R01651; MetaNetX MNXR102172

7. 3-Methylcrotonoyl-CoA:carbon-dioxide ligase (ADP-forming) (rxn02889_c0), EC 6.4.1.4
   ATP + H2CO3 + Dimethylacryloyl-CoA → H+ + ADP + Phosphate + 3-Methylglutaconyl-CoA  (cytosol)
   Genes: NC_003228_3_1527 or NC_003228_3_3274
   KEGG R04138; MetaNetX MNXR101411

Genes: NC_003228_3_3707, NC_003228_3_1535, NC_003228_3_1536, NC_003228_3_1527, NC_003228_3_3274